SRR9220558.asm1 (Gibbons-Lab/2021_microbiome_course_data): Inorganic polyphosphates metabolism
Organism: an organism or community that the file does not name
3 reactions and 2 genes.
The model file names no subsystems; reactions are grouped by the subsystem or pathway that their identifiers have in BiGG, VMH, KEGG or MetaCyc, so a group may be only a fragment of its pathway.

- H2O + Diphosphate => 2 Phosphate + H+ in the cytosol. Inorganic diphosphatase, encoded by k141_179_46.
- 47 GDP + Polyphosphate 50 => 47 GTP + Inorganic triphosphate in the cytosol. Polyphosphate utilization  GDP dependent, encoded by k141_189_7.
- 47 ATP + Inorganic triphosphate <=> 47 ADP + Polyphosphate 50 in the cytosol. Polyphosphate kinase  PolyP synthesis, encoded by k141_189_7.